Sulfur metabolism in Rothia dentocariosa
Subsystem of 2047.689 (emmamglass/PATHGENN), a genome-scale metabolic model of Rothia dentocariosa. It holds 5 reactions and 5 genes.
The model file names no subsystems; reactions are grouped by the subsystem or pathway that their identifiers have in BiGG, VMH, KEGG or MetaCyc, so a group may be only a fragment of its pathway.
Gene identifiers with a prefix, such as bri:FDF13_08965, appear to be sequence matches in KEGG and can belong to other species.

1. dimethyl sulfide,NADH:oxygen oxidoreductase (rxn16628_c), EC 1.14.13.131
   Methyl sulfide + NADH + O2 + H+ → Formaldehyde + MTTL + H2O + NAD  (cytosol)
   Genes: ag:ADU77278

2. thiosulfate:cyanide sulfurtranserase (rxn01416_c), EC 2.8.1.1
   HCN + H2S2O3 ⇌ Thiocyanate + H+ + Sulfite  (cytosol)
   Genes: bri:FDF13_08965

3. Sulfite:ferricytochrome-c oxidoreductase (rxn00378_c), EC 1.8.2.1
   H2O + Sulfite + 2 Cytochrome c3+ ⇌ Sulfate + 3 H+ + 2 Cytochrome c2+  (cytosol)
   Genes: aka:TKWG_16985

4. alkanesulfonate, reduced-FMN:oxygen oxidoreductase (rxn07204_c), EC 1.14.14.5
   Alkanesulfonate + FMNH2 + O2 ⇌ H2O + FMN + Sulfite + RCHO  (cytosol)
   Genes: pam:PANA_1376

5. thiosulfate:6-decylubiquinone oxidoreductase (rxn04961_c), EC 1.8.5.2
   Decylubiquinone + 2 H2S2O3 ⇌ Decylubiquinol + Tetrathionate  (cytosol)
   Genes: fbe:FF125_04505